LNT-DEGRADATION in an organism or community that the file does not name
Subsystem of Fischerella-sp-NIES-3754 (paromita98/RECONSTRUCTION-OF-GENOME-SCALE-METABOLIC-MODEL), a genome-scale metabolic model of an organism or community that the file does not name. It holds 7 reactions and 5 genes.

- H2O [cytosol] + ATP [cytosol] + LACT [extracellular space] => Phosphate [cytosol] + H+ [cytosol] + ADP [cytosol] + LACT [cytosol]. ATP phosphohydrolase (disaccharide-importing) (EC 3.6.3.18), encoded by NZ_AP017305_1_269766_270890 or NZ_AP017305_1_4376861_4375764 or NZ_AP017305_1_4909606_4910895 or NZ_AP017305_1_5705677_5704598.
- H2O [cytosol] + ATP [cytosol] + Amylotriose [extracellular space] => Phosphate [cytosol] + H+ [cytosol] + ADP [cytosol] + Amylotriose [cytosol]. ATP phosphohydrolase (disaccharide-importing) (EC 3.6.3.18, 7.5.2.2), encoded by NZ_AP017305_1_269766_270890 or NZ_AP017305_1_4376861_4375764 or NZ_AP017305_1_4909606_4910895 or NZ_AP017305_1_5705677_5704598.
- H2O [cytosol] + ATP [cytosol] + Maltoheptaose [extracellular space] => Phosphate [cytosol] + H+ [cytosol] + ADP [cytosol] + Maltoheptaose [cytosol]. ATP phosphohydrolase (disaccharide-importing) (EC 3.6.3.18), encoded by NZ_AP017305_1_269766_270890 or NZ_AP017305_1_4376861_4375764 or NZ_AP017305_1_4909606_4910895 or NZ_AP017305_1_5705677_5704598.
- H2O [cytosol] + ATP [cytosol] + TRHL [extracellular space] => Phosphate [cytosol] + H+ [cytosol] + ADP [cytosol] + TRHL [cytosol]. ATP phosphohydrolase (disaccharide-importing) (EC 3.6.3.18), encoded by NZ_AP017305_1_269766_270890 or NZ_AP017305_1_4376861_4375764 or NZ_AP017305_1_4909606_4910895 or NZ_AP017305_1_5705677_5704598 or NZ_AP017305_1_677435_678535.
- H2O [cytosol] + ATP [cytosol] + Stachyose [extracellular space] => Phosphate [cytosol] + H+ [cytosol] + ADP [cytosol] + Stachyose [cytosol]. ATP phosphohydrolase (disaccharide-importing) (EC 3.6.3.18), encoded by NZ_AP017305_1_269766_270890 or NZ_AP017305_1_4376861_4375764 or NZ_AP017305_1_4909606_4910895 or NZ_AP017305_1_5705677_5704598.
- H2O [cytosol] + ATP [cytosol] + beta-Lactose [extracellular space] => Phosphate [cytosol] + H+ [cytosol] + ADP [cytosol] + beta-Lactose [cytosol]. ATP phosphohydrolase (lbeta-lactose importing) (EC 3.6.3.18, 7.5.2.2), encoded by NZ_AP017305_1_269766_270890 or NZ_AP017305_1_4376861_4375764 or NZ_AP017305_1_4909606_4910895 or NZ_AP017305_1_5705677_5704598.
- H2O [cytosol] + ATP [cytosol] + Lacto-N-biose [extracellular space] => Phosphate [cytosol] + H+ [cytosol] + ADP [cytosol] + Lacto-N-biose [cytosol]. Lacto-N-biose ABC transporter (EC 3.6.3.18, 7.5.2.2), encoded by NZ_AP017305_1_269766_270890 or NZ_AP017305_1_4376861_4375764 or NZ_AP017305_1_4909606_4910895 or NZ_AP017305_1_5705677_5704598.

Genes: NZ_AP017305_1_269766_270890, NZ_AP017305_1_4376861_4375764, NZ_AP017305_1_4909606_4910895, NZ_AP017305_1_5705677_5704598, NZ_AP017305_1_677435_678535